One subsystem of 1896979.0 (lanl/friendlyNets), a genome-scale metabolic model of Clostridium sp. 27_14: 4 reactions and 3 genes.
The model file names no subsystems; reactions are grouped by the subsystem or pathway that their identifiers have in BiGG, VMH, KEGG or MetaCyc, so a group may be only a fragment of its pathway.

1. UDP-N-acetylmuramoyl-L-alanyl-D-glutamate:(L)-meso-2,6-diaminoheptanedioate gamma-ligase (ADP-forming), EC 6.3.2.13
   meso-2,6-Diaminopimelate + UDP-N-acetylmuramoyl-L-alanyl-D-glutamate + ATP -> UDP-N-acetylmuramoyl-L-alanyl-D-gamma-glutamyl-meso-2-6-diaminopimelate + ADP + Phosphate + H+  (cytosol)
   Genes: OKZ78688.1

2. UDP-N-acetylmuramoyl-L-alanyl-D-glutamyl-meso-2,6-diaminoheptanedioate:D-alanyl-D-alanine ligase(ADP-forming), EC 6.3.2.10, 6.3.2.15
   ATP + Ala-Ala + UDP-N-acetylmuramoyl-L-alanyl-D-gamma-glutamyl-meso-2-6-diaminopimelate -> ADP + Phosphate + H+ + UDP-N-acetylmuramoyl-L-alanyl-D-glutamyl-6-carboxy-L-lysyl-D-alanyl- D-alanine  (cytosol)
   Genes: OKZ77367.1

3. L-aspartate-4-semialdehyde hydro-lyase [adding pyruvate and cyclizing; (2S,4S)-4-hydroxy-2,3,4,5-tetrahydrodipicolinate-forming], EC 4.3.3.7
   Pyruvate + L-Aspartate4-semialdehyde <-> (2S,4S)-4-Hydroxy-2,3,4,5-tetrahydrodipicolinate + H2O + H+  (cytosol)
   Genes: OKZ77695.1

4. rxn03012, EC 3.5.99.-
   L-2-Amino-6-oxopimelate -> tetrahydrodipicolinate + H2O + H+  (cytosol)

Subsystem: Lysine biosynthesis